phytyl diphosphate biosynthesis in Trueperella bernardiae
Subsystem of 59561.26 (emmamglass/ProbioticsAndWomensHealth), a genome-scale metabolic model of Trueperella bernardiae. It holds 3 reactions and 2 genes.
The model file names no subsystems; reactions are grouped by the subsystem or pathway that their identifiers have in BiGG, VMH, KEGG or MetaCyc, so a group may be only a fragment of its pathway.
Identifiers like rpc:RPC_1304 are KEGG genes, often of other species, which seem to stand in for this genome's matching genes.

1. RXN-7658, EC 1.3.1.-
   NADPH + H+ + Geranylgeranyl diphosphate <=> Dihydrogeranylgeranyl diphosphate + NADP  (cytosol)
   Genes: rpc:RPC_1304 or rbn:RBXJA2T_09597

2. RXN-7659, EC 1.3.1.-
   NADPH + H+ + Dihydrogeranylgeranyl diphosphate <=> NADP + Tetrahydrogeranylgeranyl diphosphate  (cytosol)
   Genes: rpc:RPC_1304 or rbn:RBXJA2T_09597

3. RXN-7660, EC 1.3.1.-
   Tetrahydrogeranylgeranyl diphosphate + NADPH + H+ <=> Phytyl diphosphate + NADP  (cytosol)
   Genes: rpc:RPC_1304 or rbn:RBXJA2T_09597